One subsystem of lane821s003037_bin.1.p (franciscozorrilla/soil_auxo), a genome-scale metabolic model of an organism or community that the file does not name: 3 reactions and 4 genes.
The model file names no subsystems; reactions are grouped by the subsystem or pathway that their identifiers have in BiGG, VMH, KEGG or MetaCyc, so a group may be only a fragment of its pathway.

- Nicotinate D-ribonucleoside + Phosphate <=> Nicotinate + Alpha-D-Ribose 1-phosphate + H+ in the cytosol. Nucleotide phosphatase, no gene assigned.
- ATP + Pyridoxal => ADP + Pyridoxal 5'-phosphate + H+ in the cytosol. Pyridoxal kinase, no gene assigned.
- Hydrogen peroxide + Reduced thioredoxin => 2 H2O + Oxidized thioredoxin in the cytosol. Hydrogen peroxide reductase (thioredoxin) (EC 1.11.1.15, 1.11.1.16), encoded by NODE_15_length_201219_cov_496_672147_23 or (NODE_15_length_201219_cov_496_672147_23 and NODE_1_length_1559792_cov_424_645268_42) or (NODE_15_length_201219_cov_496_672147_23 and NODE_4_length_526974_cov_500_803045_289) or (NODE_18_length_121776_cov_490_178761_39 and NODE_1_length_1559792_cov_424_645268_42).

Subsystem: Cofactor and Prosthetic Group Metabolism